output_orthofinder_from_HS (PaulineGHG/aucomana): D-fructuronate degradation
Organism: an organism or community that the file does not name
3 reactions and 4 genes.

reaction | equation | compartment | EC | gene rule | PMID
MANNONDEHYDRAT-RXN: mannonate dehydratase | D-mannonate → 2-dehydro-3-deoxy-D-gluconate + H2O | cytosol | - | ECIAI1_4538 | -
DEOXYGLUCONOKIN-RXN: 2-dehydro-3-deoxygluconokinase | 2-dehydro-3-deoxy-D-gluconate + ATP → H+ + 2-dehydro-3-deoxy-D-gluconate 6-phosphate + ADP | cytosol | - | ECIAI1_3677 | -
KDPGALDOL-RXN: 2-dehydro-3-deoxyphosphogluconate aldolase/4-hydroxy-2-oxoglutarate aldolase | 2-dehydro-3-deoxy-D-gluconate 6-phosphate → pyruvate + D-glyceraldehyde 3-phosphate | cytosol | - | (ECIAI1_3871) or (ECIAI1_1923) | -

Genes: ECIAI1_3677, ECIAI1_3871, ECIAI1_1923, ECIAI1_4538